Triacylglycerol Degradation TG(18:3(6Z,9Z,12Z)/18:1(9Z)/20:1(13Z)) (SMP0013221, PW014085)

Organism: Arabidopsis thaliana
Category: Metabolite Pathway / Metabolic

Summary
In higher plants, the primary seed storage reserve is triacylglycerol rather than carbohydrates. Thus, triacylglycerol degradation is an important pathway from which plants obtain energy for growth. First, triacylglycerol lipase, an enzyme localized to the oil body (storage vacuole) membrane, catalyzes the conversion of a triglyceride into a 1,2-diglyceride. Second, the predicted enzyme diglyceride lipase (coloured orange in the image) is theorized to catalyze the conversion of a 1,2-diglyceride iinto a 2-acylglycerol. Third, a 2-acylglycerol is spontaneously converted into a 1-monoglyceride. Fourth, acylhydrolase catalyzes the conversion of a 1-monoglyceride into glycerol. Fifth, glycerol kinase catalyzes the conversion of glycerol into glycerol 3-phosphate. Sixth, glycerol-3-phosphate dehydrogenase (coloured dark green in the image), localized to the mitochondrial inner membrane, catalyzes the conversion of glycerol 3-phosphate into glycerone phosphate.

Steps
1. Water + TG(18:3(6Z,9Z,12Z)/18:1(9Z)/20:1(13Z)) => Hydrogen Ion + Paullinic acid + DG(18:3(6Z,9Z,12Z)/18:1(9Z)/0:0); catalysed by triacylglycerol lipase (SDP1); EC 3.1.1.3
2. Water + DG(18:3(6Z,9Z,12Z)/18:1(9Z)/0:0) => Gamma-Linolenic acid + MG(0:0/18:1(9Z)/0:0) + Hydrogen Ion; catalysed by diglyceride lipase (?); EC 3.1.1.34/3.1.1.79
3. MG(0:0/18:1(9Z)/0:0) => MG(18:1(9Z)/0:0/0:0); spontaneous
4. Water + MG(18:1(9Z)/0:0/0:0) => Glycerol + Oleic acid + Hydrogen Ion; catalysed by acylhydrolase (DSEL); EC 3.1.1.23
5. Glycerol + Adenosine triphosphate <=> Adenosine diphosphate + Hydrogen Ion + Glycerol 3-phosphate; catalysed by glycerol kinase (NHO1); EC 2.7.1.30
6. Transport: Glycerol 3-phosphate [Cytosol] => Glycerol 3-phosphate [Mitochondrial Inner Membrane]; transporter: glycerol 3-phosphate transporter (?)
7. Glycerol 3-phosphate + an electron-transfer quinone => Glycerone phosphate + electron-transfer quinol; catalysed by glycerol-3-phosphate dehydrogenase (SDP6); EC 1.1.5.3

Linked pathways
diacylglycerol and triacylglycerol biosynthesis via TG(18:3(6Z,9Z,12Z)/18:1(9Z)/20:1(13Z))

Proteins
glycerol kinase (NHO1, Q9M8L4); acylhydrolase (DSEL, O49523); glycerol 3-phosphate transporter (?, Z0Z000); glycerol-3-phosphate dehydrogenase (SDP6, Q9SS48); diglyceride lipase (?, Z0Z000); triacylglycerol lipase (SDP1, Q9LZA6)

Metabolites
Adenosine diphosphate; Adenosine triphosphate; DG(18:3(6Z,9Z,12Z)/18:1(9Z)/0:0); Gamma-Linolenic acid; Glycerol; Glycerol 3-phosphate; Glycerone phosphate; Hydrogen Ion; MG(0:0/18:1(9Z)/0:0); MG(18:1(9Z)/0:0/0:0); Oleic acid; Paullinic acid; TG(18:3(6Z,9Z,12Z)/18:1(9Z)/20:1(13Z)); Water; an electron-transfer quinone; electron-transfer quinol

References
PMID 22303259, PMID 21477884, PMID 14756771, PMID 12586344, PMID 11130712, PMID 27862469, PMID 11130713